A KEGG organism pathway
Organism: Methylomonas methanica (Prokaryotes > Bacteria > other Gammaproteobacteria > Methylomonas)
Projected from a reference pathway through KEGG orthologs, so not all of it need apply to this organism.

Reaction sequence 1
Step 1: Pyruvate => (S)-2-Acetolactate. (S)-2-Acetolactate + CO2 <=> 2 Pyruvate (R00226, EC 2.2.1.6). Catalysed by acetolactate synthase I/II/III large subunit: Metme_0952, Metme_1122; acetolactate synthase I/III small subunit: Metme_0951.
Step 2: (S)-2-Acetolactate <=> 3-Hydroxy-3-methyl-2-oxobutanoic acid (R05071, EC 1.1.1.86). Catalysed by ketol-acid reductoisomerase: Metme_0950.
Step 3: 3-Hydroxy-3-methyl-2-oxobutanoic acid => (R)-2,3-Dihydroxy-3-methylbutanoate. (R)-2,3-Dihydroxy-3-methylbutanoate + NADP+ <=> 3-Hydroxy-3-methyl-2-oxobutanoic acid + NADPH + H+ (R04440, EC 1.1.1.86). Catalysed by ketol-acid reductoisomerase: Metme_0950.
Alternative to steps 2-3: (S)-2-Acetolactate => (R)-2,3-Dihydroxy-3-methylbutanoate. (R)-2,3-Dihydroxy-3-methylbutanoate + NADP+ <=> (S)-2-Acetolactate + NADPH + H+ (R04439, EC 1.1.1.86). Catalysed by ketol-acid reductoisomerase: Metme_0950.
Step 4: (R)-2,3-Dihydroxy-3-methylbutanoate => 3-Methyl-2-oxobutanoic acid. (R)-2,3-Dihydroxy-3-methylbutanoate <=> 3-Methyl-2-oxobutanoic acid + H2O (R04441, EC 4.2.1.9). Catalysed by dihydroxy-acid dehydratase: Metme_2559.
Step 5: 3-Methyl-2-oxobutanoic acid <=> L-Valine. L-Valine + 2-Oxoglutarate <=> 3-Methyl-2-oxobutanoic acid + L-Glutamate (R01214, EC 2.6.1.42). Catalysed by branched-chain amino acid aminotransferase: Metme_2103, Metme_2569.
Step 6: New starting compound: 2-Oxobutanoate => (S)-2-Aceto-2-hydroxybutanoate. Pyruvate + 2-Oxobutanoate <=> (S)-2-Aceto-2-hydroxybutanoate + CO2 (R08648, EC 2.2.1.6). Catalysed by acetolactate synthase I/II/III large subunit: Metme_0952, Metme_1122; acetolactate synthase I/III small subunit: Metme_0951.
Step 7: (S)-2-Aceto-2-hydroxybutanoate <=> (R)-3-Hydroxy-3-methyl-2-oxopentanoate (R05069, EC 1.1.1.86). Catalysed by ketol-acid reductoisomerase: Metme_0950.
Step 8: (R)-3-Hydroxy-3-methyl-2-oxopentanoate => (R)-2,3-Dihydroxy-3-methylpentanoate. (R)-2,3-Dihydroxy-3-methylpentanoate + NADP+ <=> (R)-3-Hydroxy-3-methyl-2-oxopentanoate + NADPH + H+ (R05068, EC 1.1.1.86). Catalysed by ketol-acid reductoisomerase: Metme_0950.
Step 9: (R)-2,3-Dihydroxy-3-methylpentanoate => (S)-3-Methyl-2-oxopentanoic acid. (R)-2,3-Dihydroxy-3-methylpentanoate <=> (S)-3-Methyl-2-oxopentanoic acid + H2O (R05070, EC 4.2.1.9). Catalysed by dihydroxy-acid dehydratase: Metme_2559.
Step 10: (S)-3-Methyl-2-oxopentanoic acid <=> L-Isoleucine. L-Isoleucine + 2-Oxoglutarate <=> (S)-3-Methyl-2-oxopentanoic acid + L-Glutamate (R02199, EC 2.6.1.42). Catalysed by branched-chain amino acid aminotransferase: Metme_2103, Metme_2569.

Reaction sequence 2
Step 1: Oxaloacetate + Acetyl-CoA => Citrate. Citrate + CoA <=> Acetyl-CoA + H2O + Oxaloacetate (R00351, EC 2.3.3.1). Catalysed by citrate synthase: Metme_0307, Metme_2137.
Step 2: Citrate => Isocitrate. Citrate <=> cis-Aconitate + H2O (R01325, EC 4.2.1.3). Catalysed by aconitate hydratase 2 / 2-methylisocitrate dehydratase: Metme_2548. Then: Isocitrate <=> cis-Aconitate + H2O (R01900, EC 4.2.1.3). Catalysed by aconitate hydratase 2 / 2-methylisocitrate dehydratase: Metme_2548. Alternatively: Citrate <=> Isocitrate (R01324, EC 4.2.1.3). Catalysed by aconitate hydratase 2 / 2-methylisocitrate dehydratase: Metme_2548.
Step 3: Isocitrate => 2-Oxoglutarate. Isocitrate + NADP+ <=> Oxalosuccinate + NADPH + H+ (R01899, EC 1.1.1.42). Catalysed by isocitrate dehydrogenase: Metme_4271. Then: Oxalosuccinate <=> 2-Oxoglutarate + CO2 (R00268, EC 1.1.1.42). Catalysed by isocitrate dehydrogenase: Metme_4271. Alternatively: Isocitrate + NADP+ <=> 2-Oxoglutarate + CO2 + NADPH + H+ (R00267, EC 1.1.1.42). Catalysed by isocitrate dehydrogenase: Metme_4271. Alternatively: Isocitrate + NAD+ <=> 2-Oxoglutarate + CO2 + NADH + H+ (R00709, EC 1.1.1.41). Catalysed by isocitrate dehydrogenase (NAD+): Metme_2550.

Reaction sequence 3
Step 1: L-Glutamate => N-Acetyl-L-glutamate. Acetyl-CoA + L-Glutamate <=> CoA + N-Acetyl-L-glutamate (R00259, EC 2.3.1.1). Catalysed by glutamate N-acetyltransferase / amino-acid N-acetyltransferase: Metme_0466; amino-acid N-acetyltransferase: Metme_3712.
Step 2: N-Acetyl-L-glutamate => N-Acetyl-L-glutamate 5-phosphate. ATP + N-Acetyl-L-glutamate <=> ADP + N-Acetyl-L-glutamate 5-phosphate (R02649, EC 2.7.2.8). Catalysed by acetylglutamate kinase: Metme_3326.
Step 3: N-Acetyl-L-glutamate 5-phosphate => N-Acetyl-L-glutamate 5-semialdehyde. N-Acetyl-L-glutamate 5-semialdehyde + Orthophosphate + NADP+ <=> N-Acetyl-L-glutamate 5-phosphate + NADPH + H+ (R03443, EC 1.2.1.38). Catalysed by N-acetyl-gamma-glutamyl-phosphate reductase: Metme_0791.
Step 4: N-Acetyl-L-glutamate 5-semialdehyde => N-Acetylornithine. N-Acetylornithine + 2-Oxoglutarate <=> N-Acetyl-L-glutamate 5-semialdehyde + L-Glutamate (R02283, EC 2.6.1.11). Catalysed by acetylornithine/N-succinyldiaminopimelate aminotransferase: Metme_2556.
Step 5: N-Acetylornithine => L-Ornithine. N-Acetylornithine + L-Glutamate <=> L-Ornithine + N-Acetyl-L-glutamate (R02282, EC 2.3.1.35). Catalysed by glutamate N-acetyltransferase / amino-acid N-acetyltransferase: Metme_0466.

Reaction sequence 4
Step 1: Pyruvate => (R)-2-Methylmalate. Acetyl-CoA + Pyruvate + H2O <=> (R)-2-Methylmalate + CoA (R07399, EC 2.3.3.21). Catalysed by (R)-citramalate synthase: Metme_0870.
Step 2: (R)-2-Methylmalate => 2-Methylmaleate. (R)-2-Methylmalate <=> 2-Methylmaleate + H2O (R03896, EC 4.2.1.35). Catalysed by 3-isopropylmalate/(R)-2-methylmalate dehydratase large subunit: Metme_4020; 3-isopropylmalate/(R)-2-methylmalate dehydratase small subunit: Metme_4021.
Step 3: 2-Methylmaleate => D-erythro-3-Methylmalate. 2-Methylmaleate + H2O <=> D-erythro-3-Methylmalate (R03898, EC 4.2.1.35). Catalysed by 3-isopropylmalate/(R)-2-methylmalate dehydratase large subunit: Metme_4020; 3-isopropylmalate/(R)-2-methylmalate dehydratase small subunit: Metme_4021.
Step 4: D-erythro-3-Methylmalate => 2-Oxobutanoate. 2-Oxobutanoate + CO2 + NADH + H+ <=> D-erythro-3-Methylmalate + NAD+ (R00994, EC 1.1.1.85). Catalysed by 3-isopropylmalate dehydrogenase: Metme_0869, Metme_4022.

Reaction sequence 5
Step 1: 3-Methyl-2-oxobutanoic acid + Acetyl-CoA => alpha-Isopropylmalate. alpha-Isopropylmalate + CoA <=> Acetyl-CoA + 3-Methyl-2-oxobutanoic acid + H2O (R01213, EC 2.3.3.13). Catalysed by 2-isopropylmalate synthase: Metme_0897, Metme_2113.
Step 2: alpha-Isopropylmalate => (2R,3S)-3-Isopropylmalate. alpha-Isopropylmalate <=> 2-Isopropylmaleate + H2O (R03968, EC 4.2.1.33). Catalysed by 3-isopropylmalate/(R)-2-methylmalate dehydratase large subunit: Metme_4020; 3-isopropylmalate/(R)-2-methylmalate dehydratase small subunit: Metme_4021. Then: (2R,3S)-3-Isopropylmalate <=> 2-Isopropylmaleate + H2O (R04001, EC 4.2.1.33). Catalysed by 3-isopropylmalate/(R)-2-methylmalate dehydratase large subunit: Metme_4020; 3-isopropylmalate/(R)-2-methylmalate dehydratase small subunit: Metme_4021.
Step 3: (2R,3S)-3-Isopropylmalate => 4-Methyl-2-oxopentanoate. (2R,3S)-3-Isopropylmalate + NAD+ <=> (2S)-2-Isopropyl-3-oxosuccinate + NADH + H+ (R04426, EC 1.1.1.85). Catalysed by 3-isopropylmalate dehydrogenase: Metme_0869, Metme_4022. Then: 4-Methyl-2-oxopentanoate + CO2 <=> (2S)-2-Isopropyl-3-oxosuccinate (R01652). Non-enzymatic.

Reaction sequence 6
Step 1: Pyruvate + Thiamin diphosphate => 2-(alpha-Hydroxyethyl)thiamine diphosphate. Pyruvate + Thiamin diphosphate <=> 2-(alpha-Hydroxyethyl)thiamine diphosphate + CO2 (R00014, EC 1.2.4.1, 2.2.1.6). Catalysed by pyruvate dehydrogenase E1 component: Metme_4450; acetolactate synthase I/II/III large subunit: Metme_0952, Metme_1122; acetolactate synthase I/III small subunit: Metme_0951.
Step 2: 2-(alpha-Hydroxyethyl)thiamine diphosphate + Enzyme N6-(lipoyl)lysine <=> [Dihydrolipoyllysine-residue acetyltransferase] S-acetyldihydrolipoyllysine + Thiamin diphosphate (R03270, EC 1.2.4.1). Catalysed by pyruvate dehydrogenase E1 component: Metme_4450.
Step 3: [Dihydrolipoyllysine-residue acetyltransferase] S-acetyldihydrolipoyllysine => Acetyl-CoA + Enzyme N6-(dihydrolipoyl)lysine. Acetyl-CoA + Enzyme N6-(dihydrolipoyl)lysine <=> CoA + [Dihydrolipoyllysine-residue acetyltransferase] S-acetyldihydrolipoyllysine (R02569, EC 2.3.1.12). Catalysed by pyruvate dehydrogenase E2 component (dihydrolipoyllysine-residue acetyltransferase): Metme_4451.
Alternative to steps 1-3: Pyruvate => Acetyl-CoA. Pyruvate + CoA + NAD+ <=> Acetyl-CoA + CO2 + NADH + H+ (R00209, EC 1.2.1.104). Catalysed by pyruvate dehydrogenase E1 component: Metme_4450; dihydrolipoyl dehydrogenase: Metme_4454; pyruvate dehydrogenase E2 component (dihydrolipoyllysine-residue acetyltransferase): Metme_4451. Alternatively: 2 Reduced ferredoxin + Acetyl-CoA + CO2 + 2 H+ <=> 2 Oxidized ferredoxin + Pyruvate + CoA (R01196, EC 1.2.7.1). Catalysed by pyruvate-ferredoxin/flavodoxin oxidoreductase: Metme_2776. Alternatively: Pyruvate + CoA + Oxidized flavodoxin <=> Acetyl-CoA + CO2 + Reduced flavodoxin (R10866, EC 1.2.8.1). Catalysed by pyruvate-ferredoxin/flavodoxin oxidoreductase: Metme_2776.
Step 4: Enzyme N6-(dihydrolipoyl)lysine => Enzyme N6-(lipoyl)lysine. Enzyme N6-(dihydrolipoyl)lysine + NAD+ <=> Enzyme N6-(lipoyl)lysine + NADH + H+ (R07618, EC 1.8.1.4). Catalysed by dihydrolipoyl dehydrogenase: Metme_4454.

Further reactions
L-Aspartate => 4-Phospho-L-aspartate. ATP + L-Aspartate <=> ADP + 4-Phospho-L-aspartate (R00480, EC 2.7.2.4). Catalysed by aspartate kinase: Metme_0764.
4-Phospho-L-aspartate => L-Aspartate 4-semialdehyde. L-Aspartate 4-semialdehyde + Orthophosphate + NADP+ <=> 4-Phospho-L-aspartate + NADPH + H+ (R02291, EC 1.2.1.11). Catalysed by aspartate-semialdehyde dehydrogenase: Metme_4023.
Links 2-Oxoglutarate + L-Phenylalanine and L-Glutamate + Phenylpyruvate. L-Phenylalanine + 2-Oxoglutarate <=> Phenylpyruvate + L-Glutamate (R00694, EC 2.6.1.1). Catalysed by aspartate aminotransferase: Metme_2593.
Links 2-Oxoglutarate + L-Tyrosine and L-Glutamate + 3-(4-Hydroxyphenyl)pyruvate. L-Tyrosine + 2-Oxoglutarate <=> 3-(4-Hydroxyphenyl)pyruvate + L-Glutamate (R00734, EC 2.6.1.1). Catalysed by aspartate aminotransferase: Metme_2593.
2-Oxoglutarate => Succinyl-CoA. 2-Oxoglutarate + CoA + NAD+ <=> Succinyl-CoA + CO2 + NADH + H+ (R08549, EC 1.2.1.105). Catalysed by 2-oxoglutarate dehydrogenase E1 component: Metme_1900; dihydrolipoyl dehydrogenase: Metme_4454; 2-oxoglutarate dehydrogenase E2 component (dihydrolipoamide succinyltransferase): Metme_1899.
2-Oxoadipate => Glutaryl-CoA. 2-Oxoadipate + CoA + NAD+ <=> Glutaryl-CoA + CO2 + NADH + H+ (R01933, EC 1.2.1.-). Catalysed by dihydrolipoyl dehydrogenase: Metme_4454; 2-oxoglutarate dehydrogenase E2 component (dihydrolipoamide succinyltransferase): Metme_1899.
3-Methyl-2-oxobutanoic acid => 2-Methylpropanoyl-CoA. 3-Methyl-2-oxobutanoic acid + CoA + NAD+ <=> 2-Methylpropanoyl-CoA + CO2 + NADH + H+ (R01210, EC 1.2.1.25). Catalysed by dihydrolipoyl dehydrogenase: Metme_4454.
2-Oxobutanoate <=> (S)-2-Aminobutanoate. (S)-2-Aminobutanoate + 2-Oxoglutarate <=> 2-Oxobutanoate + L-Glutamate (R10991, EC 2.6.1.42). Catalysed by branched-chain amino acid aminotransferase: Metme_2103, Metme_2569.
(S)-3-Methyl-2-oxopentanoic acid => (S)-2-Methylbutanoyl-CoA. (S)-3-Methyl-2-oxopentanoic acid + CoA + NAD+ <=> (S)-2-Methylbutanoyl-CoA + CO2 + NADH + H+ (R03171, EC 1.2.1.25). Catalysed by dihydrolipoyl dehydrogenase: Metme_4454.
Oxaloacetate <=> L-Aspartate. L-Aspartate + 2-Oxoglutarate <=> Oxaloacetate + L-Glutamate (R00355, EC 2.6.1.1). Catalysed by aspartate aminotransferase: Metme_2593.
alpha-Isopropylmalate => (2R,3S)-3-Isopropylmalate. (2R,3S)-3-Isopropylmalate <=> alpha-Isopropylmalate (R10170, EC 4.2.1.33). Catalysed by 3-isopropylmalate/(R)-2-methylmalate dehydratase large subunit: Metme_4020; 3-isopropylmalate/(R)-2-methylmalate dehydratase small subunit: Metme_4021.
(2R,3S)-3-Isopropylmalate => 4-Methyl-2-oxopentanoate. (2R,3S)-3-Isopropylmalate + NAD+ <=> 4-Methyl-2-oxopentanoate + CO2 + NADH + H+ (R10052, EC 1.1.1.85). Catalysed by 3-isopropylmalate dehydrogenase: Metme_0869, Metme_4022.
4-Methyl-2-oxopentanoate <=> L-Leucine. L-Leucine + 2-Oxoglutarate <=> 4-Methyl-2-oxopentanoate + L-Glutamate (R01090, EC 2.6.1.42). Catalysed by branched-chain amino acid aminotransferase: Metme_2103, Metme_2569.
4-Methyl-2-oxopentanoate => 3-Methylbutanoyl-CoA. 4-Methyl-2-oxopentanoate + CoA + NAD+ <=> 3-Methylbutanoyl-CoA + CO2 + NADH + H+ (R01651, EC 1.2.1.25). Catalysed by dihydrolipoyl dehydrogenase: Metme_4454.
L-Alanine <=> Pyruvate. L-Alanine + Glyoxylate <=> Pyruvate + Glycine (R00369, EC 2.6.1.44). Catalysed by alanine-glyoxylate transaminase / serine-glyoxylate transaminase / serine-pyruvate transaminase: Metme_2697.
2-(2'-Methylthio)ethylmalic acid <=> 3-(2'-Methylthio)ethylmalic acid (R08620, EC 4.2.1.170). Catalysed by 3-isopropylmalate/(R)-2-methylmalate dehydratase large subunit: Metme_4020.
Links 2-Oxo-5-methylthiopentanoic acid and Homomethionine. 2-Oxo-5-methylthiopentanoic acid + L-Amino acid <=> Homomethionine + 2-Oxo acid (R08622, EC 2.6.1.-). Catalysed by branched-chain amino acid aminotransferase: Metme_2103, Metme_2569.
2-(3'-Methylthio)propylmalic acid <=> 3-(3'-Methylthio)propylmalic acid (R08624, EC 4.2.1.170). Catalysed by 3-isopropylmalate/(R)-2-methylmalate dehydratase large subunit: Metme_4020.
Links 2-Oxo-6-methylthiohexanoic acid and Dihomomethionine. 2-Oxo-6-methylthiohexanoic acid + L-Amino acid <=> Dihomomethionine + 2-Oxo acid (R08626, EC 2.6.1.-). Catalysed by branched-chain amino acid aminotransferase: Metme_2103, Metme_2569.
2-(4'-Methylthio)butylmalic acid <=> 3-(4'-Methylthio)butylmalic acid (R08628, EC 4.2.1.170). Catalysed by 3-isopropylmalate/(R)-2-methylmalate dehydratase large subunit: Metme_4020.
2-(5'-Methylthio)pentylmalic acid <=> 3-(5'-Methylthio)pentylmalic acid (R08634, EC 4.2.1.170). Catalysed by 3-isopropylmalate/(R)-2-methylmalate dehydratase large subunit: Metme_4020.
2-(6'-Methylthio)hexylmalic acid <=> 3-(6'-Methylthio)hexylmalic acid (R08641, EC 4.2.1.170). Catalysed by 3-isopropylmalate/(R)-2-methylmalate dehydratase large subunit: Metme_4020.
2-(7'-Methylthio)heptylmalic acid <=> 3-(7'-Methylthio)heptylmalic acid (R08645, EC 4.2.1.170). Catalysed by 3-isopropylmalate/(R)-2-methylmalate dehydratase large subunit: Metme_4020.

The pathway described above: 2-Oxocarboxylic acid metabolism - Methylomonas methanica
KEGG pathway mmt01210
Class: Pathway map

Modules complete in this genome
Valine/isoleucine biosynthesis, pyruvate => valine / 2-oxobutanoate => isoleucine (M00019)
Ornithine biosynthesis, glutamate => ornithine (M00028)
Citrate cycle, first carbon oxidation, oxaloacetate => 2-oxoglutarate (M00010)
Citrate cycle, second carbon oxidation, 2-oxoglutarate => oxaloacetate (M00011)
Isoleucine biosynthesis, pyruvate => 2-oxobutanoate (M00535)
Leucine biosynthesis, 2-oxoisovalerate => 2-oxoisocaproate (M00432)
Pyruvate oxidation, pyruvate => acetyl-CoA (M00307)
